One subsystem of . (ModelSEED/MicrobiomeNotebooks), a genome-scale metabolic model of Desulfovibrio piger ATCC 29098: 9 reactions and 10 genes.
The model file names no subsystems; reactions are grouped by the subsystem or pathway that their identifiers have in BiGG, VMH, KEGG or MetaCyc, so a group may be only a fragment of its pathway.

1. Pyruvate:carbon-dioxide ligase (ADP-forming), EC 6.4.1.1
   ATP + Pyruvate + H2CO3 ⇌ ADP + Phosphate + Oxaloacetate + H+  (cytosol)
   Genes: OLCEDN_04315

2. (S)-malate:NAD+ oxidoreductase, EC 1.1.1.299, 1.1.1.37
   NAD + L-Malate ⇌ NADH + Oxaloacetate + H+  (cytosol)
   Genes: OLCEDN_10560

3. acetyl-CoA:oxaloacetate C-acetyltransferase (thioester-hydrolysing), EC 2.3.3.1, 2.3.3.16, 2.3.3.3
   H2O + Acetyl-CoA + Oxaloacetate → CoA + H+ + Citrate  (cytosol)

4. citrate hydro-lyase (cis-aconitate-forming), EC 4.2.1.3, 4.2.1.4
   Citrate ⇌ H2O + cis-Aconitate  (cytosol)
   Genes: OLCEDN_11365

5. isocitrate hydro-lyase (cis-aconitate-forming), EC 4.2.1.3
   Isocitrate ⇌ H2O + cis-Aconitate  (cytosol)
   Genes: OLCEDN_11365

6. (S)-malate hydro-lyase (fumarate-forming), EC 4.2.1.2
   L-Malate ⇌ H2O + Fumarate  (cytosol)
   Genes: OLCEDN_00550 or OLCEDN_00555

7. Isocitrate:NADP+ oxidoreductase (decarboxylating), EC 1.1.1.42
   NADP + Isocitrate ⇌ NADPH + H+ + Oxalosuccinate  (cytosol)
   Genes: OLCEDN_11525

8. oxalosuccinate carboxy-lyase (2-oxoglutarate-forming), EC 1.1.1.42, 4.1.1.-
   H+ + Oxalosuccinate → CO2 + 2-Oxoglutarate  (cytosol)
   Genes: OLCEDN_11525

9. 2-oxoglutarate:ferredoxin oxidoreductase (decarboxylating), EC 1.2.7.3
   CoA + 2-Oxoglutarate + 2 Oxidizedferredoxin → CO2 + H+ + Succinyl-CoA + 2 Reducedferredoxin  (cytosol)
   Genes: OLCEDN_10265 and OLCEDN_10270 and OLCEDN_10260 and OLCEDN_10255

Genes: OLCEDN_11525, OLCEDN_04315, OLCEDN_10560, OLCEDN_00550, OLCEDN_00555, OLCEDN_11365, OLCEDN_10265, OLCEDN_10270, OLCEDN_10260, OLCEDN_10255

Subsystem: Citrate cycle (TCA cycle)